Cardiolipin Biosynthesis CL(13:0/14:0/18:2(9Z,11Z)/a-21:0) (SMP0303611, PW309254)

Organism: Mus musculus
Category: Metabolite Pathway / Metabolic
Propagated by homology from PW227304

Reactions among these elements
1. Dihydroxyacetone phosphate + NADH => Glycerol 3-phosphate + NAD; catalysed by Glycerol-3-phosphate dehydrogenase [NAD(+)], cytoplasmic (Gpd1)

Proteins
Glycerol-3-phosphate dehydrogenase [NAD(+)], cytoplasmic (Gpd1, P13707); Glycerol-3-phosphate dehydrogenase [NAD(+)], cytoplasmic (Gpd1, Q5DTS5); 1-Acyl-sn-glycerol-3-phosphate acyltransferase epsilon (Agpat5, Q9D1E8); 1-acyl-sn-glycerol-3-phosphate acyltransferase epsilon (Agpat5, Q8CGN6); Phosphatidate cytidylyltransferase 2 (Cds2, Q99L43); Phosphatidate cytidylyltransferase 2 (Cds2, Q6NSU1); CDP-diacylglycerol--glycerol-3-phosphate 3-phosphatidyltransferase, mitochondrial (Pgs1, Q8BHF7); CDP-diacylglycerol--glycerol-3-phosphate 3-phosphatidyltransferase, mitochondrial (Pgs1, Q8R4R7); Phosphatidylglycerophosphatase and protein-tyrosine phosphatase 1 (Ptpmt1, Q66GT5); Phosphatidylglycerophosphatase and protein-tyrosine phosphatase 1 (Ptpmt1, Q9D622); Glycerol-3-phosphate acyltransferase; Cardiolipin synthase

Genes in the diagram
Gpam, Crls1

Metabolites
CDP-DG(18:2(9Z,11Z)/a-21:0); Coenzyme A; Cytidine monophosphate; Cytidine triphosphate; Dihydroxyacetone phosphate; Glycerol 3-phosphate; Hydrogen Ion; NAD; NADH; PG(16:0/16:0); Phosphate; Pyrophosphate; Tetradecanoyl-CoA ; Tridecanoyl-CoA; Water

Description
Cardiolipin (CL) is an important component of the inner mitochondrial membrane where it constitutes about 20% of the total lipid composition. It is essential for the optimal function of numerous enzymes that are involved in mitochondrial energy metabolism (Wikipedia). Cardiolipin biosynthesis occurs mainly in the mitochondria, but there also exists an alternative synthesis route for CDP-diacylglycerol that takes place in the endoplasmic reticulum. This second route may supplement this pathway. All membrane-localized enzymes are coloured dark green in the image. First, dihydroxyacetone phosphate (or glycerone phosphate) from glycolysis is used by the cytosolic enzyme glycerol-3-phosphate dehydrogenase [NAD(+)] to synthesize sn-glycerol 3-phosphate. Second, the mitochondrial outer membrane enzyme glycerol-3-phosphate acyltransferase esterifies an acyl-group to the sn-1 position of sn-glycerol 3-phosphate to form 1-acyl-sn-glycerol 3-phosphate (lysophosphatidic acid or LPA). Third, the enzyme 1-acyl-sn-glycerol-3-phosphate acyltransferase converts LPA into phosphatidic acid (PA or 1,2-diacyl-sn-glycerol 3-phosphate) by esterifying an acyl-group to the sn-2 position of the glycerol backbone. PA is then transferred to the inner mitochondrial membrane to continue cardiolipin synthesis. Fourth, magnesium-dependent phosphatidate cytidylyltransferase catalyzes the conversion of PA into CDP-diacylglycerol. Fifth, CDP-diacylglycerol--glycerol-3-phosphate 3-phosphatidyltransferase synthesizes phosphatidylglycerophosphate (PGP). Sixth, phosphatidylglycerophosphatase and protein-tyrosine phosphatase dephosphorylates PGP to form phosphatidylglycerol (PG). Last, cardiolipin synthase catalyzes the synthesis of cardiolipin by transferring a phosphatidyl group from a second CDP-diacylglycerol to PG. It requires a divalent metal cation cofactor.

References
PMID 3027100, PMID 3755721, PMID 3015943, PMID 1721057, PMID 16682971, PMID 16141072